Metabolic pathways - Natator depressus (flatback sea turtle) (part 1 of 11)
KEGG pathway nds01100
Organism: Natator depressus (flatback sea turtle) (Eukaryotes > Animals > Reptiles > Testudines)
Derived from the reference map by orthology, which does not show that the pathway is active here.
Only part of this genome's gene assignments is listed here.
Class: Pathway map

[Fatty acid biosynthesis, elongation (module M00083, complete in this genome)]
1. Acetyl-[acyl-carrier protein] + Malonyl-[acyl-carrier protein] <=> Acetoacetyl-[acp]. Acetyl-[acyl-carrier protein] + Malonyl-[acyl-carrier protein] <=> Acetoacetyl-[acp] + CO2 + Acyl-carrier protein (R04355, EC 2.3.1.179, 2.3.1.85). Catalysed by fatty acid synthase, animal type: FASN (141997963); 3-oxoacyl-[acyl-carrier-protein] synthase II: OXSM (141981673).
2. Acetoacetyl-[acp] <=> (3R)-3-Hydroxybutanoyl-[acyl-carrier protein]. (3R)-3-Hydroxybutanoyl-[acyl-carrier protein] + NADP+ <=> Acetoacetyl-[acp] + NADPH + H+ (R04533, EC 2.3.1.85, 1.1.1.-). Catalysed by fatty acid synthase, animal type: FASN; carbonyl reductase 4 / 3-oxoacyl-[acyl-carrier protein] reductase beta subunit: CBR4 (141986544).
3. (3R)-3-Hydroxybutanoyl-[acyl-carrier protein] <=> But-2-enoyl-[acyl-carrier protein]. (3R)-3-Hydroxybutanoyl-[acyl-carrier protein] <=> But-2-enoyl-[acyl-carrier protein] + H2O (R04428, EC 2.3.1.85, 4.2.1.-). Catalysed by fatty acid synthase, animal type: FASN; 3-hydroxyacyl-thioester dehydratase, animal type: HTD2 (141990338).
4. But-2-enoyl-[acyl-carrier protein] <=> Butyryl-[acp]. Butyryl-[acp] + NADP+ <=> But-2-enoyl-[acyl-carrier protein] + NADPH + H+ (R04430, EC 2.3.1.85, 1.3.1.-). Catalysed by fatty acid synthase, animal type: FASN; mitochondrial enoyl-[acyl-carrier protein] reductase / trans-2-enoyl-CoA reductase: MECR (141974715).
5. Butyryl-[acp] + Malonyl-[acyl-carrier protein] <=> 3-Oxohexanoyl-[acp]. Butyryl-[acp] + Malonyl-[acyl-carrier protein] <=> 3-Oxohexanoyl-[acp] + CO2 + Acyl-carrier protein (R04952, EC 2.3.1.179, 2.3.1.85). Catalysed by fatty acid synthase, animal type: FASN; 3-oxoacyl-[acyl-carrier-protein] synthase II: OXSM.
6. 3-Oxohexanoyl-[acp] <=> (3R)-3-Hydroxyhexanoyl-[acyl-carrier protein]. (3R)-3-Hydroxyhexanoyl-[acyl-carrier protein] + NADP+ <=> 3-Oxohexanoyl-[acp] + NADPH + H+ (R04953, EC 2.3.1.85, 1.1.1.-). Catalysed by fatty acid synthase, animal type: FASN; carbonyl reductase 4 / 3-oxoacyl-[acyl-carrier protein] reductase beta subunit: CBR4.
7. (3R)-3-Hydroxyhexanoyl-[acyl-carrier protein] <=> trans-Hex-2-enoyl-[acp]. (3R)-3-Hydroxyhexanoyl-[acyl-carrier protein] <=> trans-Hex-2-enoyl-[acp] + H2O (R04954, EC 2.3.1.85, 4.2.1.-). Catalysed by fatty acid synthase, animal type: FASN; 3-hydroxyacyl-thioester dehydratase, animal type: HTD2.
8. trans-Hex-2-enoyl-[acp] <=> Hexanoyl-[acp]. Hexanoyl-[acp] + NADP+ <=> trans-Hex-2-enoyl-[acp] + NADPH + H+ (R04956, EC 2.3.1.85, 1.3.1.-). Catalysed by fatty acid synthase, animal type: FASN; mitochondrial enoyl-[acyl-carrier protein] reductase / trans-2-enoyl-CoA reductase: MECR.
9. Hexanoyl-[acp] + Malonyl-[acyl-carrier protein] <=> 3-Oxooctanoyl-[acp]. Hexanoyl-[acp] + Malonyl-[acyl-carrier protein] <=> 3-Oxooctanoyl-[acp] + CO2 + Acyl-carrier protein (R04957, EC 2.3.1.179, 2.3.1.85). Catalysed by fatty acid synthase, animal type: FASN; 3-oxoacyl-[acyl-carrier-protein] synthase II: OXSM.
10. 3-Oxooctanoyl-[acp] <=> (3R)-3-Hydroxyoctanoyl-[acyl-carrier protein]. (3R)-3-Hydroxyoctanoyl-[acyl-carrier protein] + NADP+ <=> 3-Oxooctanoyl-[acp] + NADPH + H+ (R04536, EC 2.3.1.85, 1.1.1.-). Catalysed by fatty acid synthase, animal type: FASN; carbonyl reductase 4 / 3-oxoacyl-[acyl-carrier protein] reductase beta subunit: CBR4.
11. (3R)-3-Hydroxyoctanoyl-[acyl-carrier protein] <=> trans-Oct-2-enoyl-[acp]. (3R)-3-Hydroxyoctanoyl-[acyl-carrier protein] <=> trans-Oct-2-enoyl-[acp] + H2O (R04537, EC 2.3.1.85, 4.2.1.-). Catalysed by fatty acid synthase, animal type: FASN; 3-hydroxyacyl-thioester dehydratase, animal type: HTD2.
12. trans-Oct-2-enoyl-[acp] <=> Octanoyl-[acp]. Octanoyl-[acp] + NADP+ <=> trans-Oct-2-enoyl-[acp] + NADPH + H+ (R04959, EC 2.3.1.85, 1.3.1.-). Catalysed by fatty acid synthase, animal type: FASN; mitochondrial enoyl-[acyl-carrier protein] reductase / trans-2-enoyl-CoA reductase: MECR.
13. Octanoyl-[acp] + Malonyl-[acyl-carrier protein] <=> 3-Oxodecanoyl-[acp]. Octanoyl-[acp] + Malonyl-[acyl-carrier protein] <=> 3-Oxodecanoyl-[acp] + CO2 + Acyl-carrier protein (R04960, EC 2.3.1.179, 2.3.1.85). Catalysed by fatty acid synthase, animal type: FASN; 3-oxoacyl-[acyl-carrier-protein] synthase II: OXSM.
14. 3-Oxodecanoyl-[acp] <=> (3R)-3-Hydroxydecanoyl-[acyl-carrier protein]. (3R)-3-Hydroxydecanoyl-[acyl-carrier protein] + NADP+ <=> 3-Oxodecanoyl-[acp] + NADPH (R04534, EC 2.3.1.85, 1.1.1.-). Catalysed by fatty acid synthase, animal type: FASN; carbonyl reductase 4 / 3-oxoacyl-[acyl-carrier protein] reductase beta subunit: CBR4.
15. (3R)-3-Hydroxydecanoyl-[acyl-carrier protein] <=> trans-Dec-2-enoyl-[acp]. (3R)-3-Hydroxydecanoyl-[acyl-carrier protein] <=> trans-Dec-2-enoyl-[acp] + H2O (R04535, EC 2.3.1.85, 4.2.1.-). Catalysed by fatty acid synthase, animal type: FASN; 3-hydroxyacyl-thioester dehydratase, animal type: HTD2.
16. trans-Dec-2-enoyl-[acp] <=> Decanoyl-[acp]. Decanoyl-[acp] + NADP+ <=> trans-Dec-2-enoyl-[acp] + NADPH + H+ (R04962, EC 2.3.1.85, 1.3.1.-). Catalysed by fatty acid synthase, animal type: FASN; mitochondrial enoyl-[acyl-carrier protein] reductase / trans-2-enoyl-CoA reductase: MECR.
17. Decanoyl-[acp] + Malonyl-[acyl-carrier protein] <=> 3-Oxododecanoyl-[acp]. Decanoyl-[acp] + Malonyl-[acyl-carrier protein] <=> 3-Oxododecanoyl-[acp] + CO2 + Acyl-carrier protein (R04963, EC 2.3.1.179, 2.3.1.85). Catalysed by fatty acid synthase, animal type: FASN; 3-oxoacyl-[acyl-carrier-protein] synthase II: OXSM.
18. 3-Oxododecanoyl-[acp] <=> (3R)-3-Hydroxydodecanoyl-[acyl-carrier protein]. (3R)-3-Hydroxydodecanoyl-[acyl-carrier protein] + NADP+ <=> 3-Oxododecanoyl-[acp] + NADPH + H+ (R04964, EC 2.3.1.85, 1.1.1.-). Catalysed by fatty acid synthase, animal type: FASN; carbonyl reductase 4 / 3-oxoacyl-[acyl-carrier protein] reductase beta subunit: CBR4.
19. (3R)-3-Hydroxydodecanoyl-[acyl-carrier protein] <=> trans-Dodec-2-enoyl-[acp]. (3R)-3-Hydroxydodecanoyl-[acyl-carrier protein] <=> trans-Dodec-2-enoyl-[acp] + H2O (R04965, EC 2.3.1.85, 4.2.1.-). Catalysed by fatty acid synthase, animal type: FASN; 3-hydroxyacyl-thioester dehydratase, animal type: HTD2.
20. trans-Dodec-2-enoyl-[acp] <=> Dodecanoyl-[acyl-carrier protein]. Dodecanoyl-[acyl-carrier protein] + NADP+ <=> trans-Dodec-2-enoyl-[acp] + NADPH + H+ (R04725, EC 2.3.1.85, 1.3.1.-). Catalysed by fatty acid synthase, animal type: FASN; mitochondrial enoyl-[acyl-carrier protein] reductase / trans-2-enoyl-CoA reductase: MECR.
21. Dodecanoyl-[acyl-carrier protein] + Malonyl-[acyl-carrier protein] <=> 3-Oxotetradecanoyl-[acp]. Dodecanoyl-[acyl-carrier protein] + Malonyl-[acyl-carrier protein] <=> 3-Oxotetradecanoyl-[acp] + CO2 + Acyl-carrier protein (R04726, EC 2.3.1.179, 2.3.1.85). Catalysed by fatty acid synthase, animal type: FASN; 3-oxoacyl-[acyl-carrier-protein] synthase II: OXSM.
22. 3-Oxotetradecanoyl-[acp] <=> (3R)-3-Hydroxytetradecanoyl-[acyl-carrier protein]. (3R)-3-Hydroxytetradecanoyl-[acyl-carrier protein] + NADP+ <=> 3-Oxotetradecanoyl-[acp] + NADPH + H+ (R04566, EC 2.3.1.85, 1.1.1.-). Catalysed by fatty acid synthase, animal type: FASN; carbonyl reductase 4 / 3-oxoacyl-[acyl-carrier protein] reductase beta subunit: CBR4.
23. (3R)-3-Hydroxytetradecanoyl-[acyl-carrier protein] <=> trans-Tetradec-2-enoyl-[acp]. (3R)-3-Hydroxytetradecanoyl-[acyl-carrier protein] <=> trans-Tetradec-2-enoyl-[acp] + H2O (R04568, EC 2.3.1.85, 4.2.1.-). Catalysed by fatty acid synthase, animal type: FASN; 3-hydroxyacyl-thioester dehydratase, animal type: HTD2.
24. trans-Tetradec-2-enoyl-[acp] <=> Tetradecanoyl-[acp]. Tetradecanoyl-[acp] + NADP+ <=> trans-Tetradec-2-enoyl-[acp] + NADPH + H+ (R04967, EC 2.3.1.85, 1.3.1.-). Catalysed by fatty acid synthase, animal type: FASN; mitochondrial enoyl-[acyl-carrier protein] reductase / trans-2-enoyl-CoA reductase: MECR.
25. Tetradecanoyl-[acp] + Malonyl-[acyl-carrier protein] <=> 3-Oxohexadecanoyl-[acp]. Tetradecanoyl-[acp] + Malonyl-[acyl-carrier protein] <=> 3-Oxohexadecanoyl-[acp] + CO2 + Acyl-carrier protein (R04968, EC 2.3.1.179, 2.3.1.85). Catalysed by fatty acid synthase, animal type: FASN; 3-oxoacyl-[acyl-carrier-protein] synthase II: OXSM.
26. 3-Oxohexadecanoyl-[acp] <=> (3R)-3-Hydroxypalmitoyl-[acyl-carrier protein]. (3R)-3-Hydroxypalmitoyl-[acyl-carrier protein] + NADP+ <=> 3-Oxohexadecanoyl-[acp] + NADPH + H+ (R04543, EC 2.3.1.85, 1.1.1.-). Catalysed by fatty acid synthase, animal type: FASN; carbonyl reductase 4 / 3-oxoacyl-[acyl-carrier protein] reductase beta subunit: CBR4.
27. (3R)-3-Hydroxypalmitoyl-[acyl-carrier protein] <=> trans-Hexadec-2-enoyl-[acp]. (3R)-3-Hydroxypalmitoyl-[acyl-carrier protein] <=> trans-Hexadec-2-enoyl-[acp] + H2O (R04544, EC 2.3.1.85, 4.2.1.-). Catalysed by fatty acid synthase, animal type: FASN; 3-hydroxyacyl-thioester dehydratase, animal type: HTD2.
28. trans-Hexadec-2-enoyl-[acp] <=> Hexadecanoyl-[acp]. Hexadecanoyl-[acp] + NADP+ <=> trans-Hexadec-2-enoyl-[acp] + NADPH + H+ (R04970, EC 2.3.1.85, 1.3.1.-). Catalysed by fatty acid synthase, animal type: FASN; mitochondrial enoyl-[acyl-carrier protein] reductase / trans-2-enoyl-CoA reductase: MECR.

[beta-Oxidation (module M00087, complete in this genome)]
1. Palmitoyl-CoA <=> trans-Hexadec-2-enoyl-CoA. Palmitoyl-CoA + FAD <=> trans-Hexadec-2-enoyl-CoA + FADH2 (R01279, EC 1.3.3.6, 1.3.8.7, 1.3.8.8, 1.3.8.9). Catalysed by acyl-CoA oxidase: ACOX3 (141986807), ACOX1 (141998908); acyl-CoA dehydrogenase: ACADM (141992427); long-chain-acyl-CoA dehydrogenase: ACADL (141995638); very long chain acyl-CoA dehydrogenase: ACADVL (141978947), 141993733.
2. trans-Hexadec-2-enoyl-CoA <=> (S)-3-Hydroxyhexadecanoyl-CoA. (S)-3-Hydroxyhexadecanoyl-CoA <=> trans-Hexadec-2-enoyl-CoA + H2O (R04738, EC 4.2.1.17). Catalysed by enoyl-CoA hydratase: ECHS1 (141990860); enoyl-CoA hydratase / 3-hydroxyacyl-CoA dehydrogenase / 3,2-trans-enoyl-CoA isomerase: EHHADH (141994078); enoyl-CoA hydratase / long-chain 3-hydroxyacyl-CoA dehydrogenase: HADHA (141984341).
3. (S)-3-Hydroxyhexadecanoyl-CoA <=> 3-Oxopalmitoyl-CoA. (S)-3-Hydroxyhexadecanoyl-CoA + NAD+ <=> 3-Oxopalmitoyl-CoA + NADH + H+ (R04737, EC 1.1.1.211, 1.1.1.35). Catalysed by enoyl-CoA hydratase / 3-hydroxyacyl-CoA dehydrogenase / 3,2-trans-enoyl-CoA isomerase: EHHADH; enoyl-CoA hydratase / long-chain 3-hydroxyacyl-CoA dehydrogenase: HADHA.
4. 3-Oxopalmitoyl-CoA <=> Tetradecanoyl-CoA + Acetyl-CoA. Tetradecanoyl-CoA + Acetyl-CoA <=> CoA + 3-Oxopalmitoyl-CoA (R03991, EC 2.3.1.16). Catalysed by acetyl-CoA acyltransferase 2: ACAA2 (141987211); acetyl-CoA acyltransferase: HADHB (141984342); acetyl-CoA acyltransferase 1: ACAA1 (141983333).
5. Tetradecanoyl-CoA <=> trans-Tetradec-2-enoyl-CoA. Tetradecanoyl-CoA + FAD <=> trans-Tetradec-2-enoyl-CoA + FADH2 (R03990, EC 1.3.3.6, 1.3.8.7, 1.3.8.8, 1.3.8.9). Catalysed by acyl-CoA oxidase: ACOX3, ACOX1; acyl-CoA dehydrogenase: ACADM; long-chain-acyl-CoA dehydrogenase: ACADL; very long chain acyl-CoA dehydrogenase: ACADVL, 141993733.
6. trans-Tetradec-2-enoyl-CoA <=> (S)-3-Hydroxytetradecanoyl-CoA. (S)-3-Hydroxytetradecanoyl-CoA <=> trans-Tetradec-2-enoyl-CoA + H2O (R04740, EC 4.2.1.17). Catalysed by enoyl-CoA hydratase: ECHS1; enoyl-CoA hydratase / 3-hydroxyacyl-CoA dehydrogenase / 3,2-trans-enoyl-CoA isomerase: EHHADH; enoyl-CoA hydratase / long-chain 3-hydroxyacyl-CoA dehydrogenase: HADHA.
7. (S)-3-Hydroxytetradecanoyl-CoA <=> 3-Oxotetradecanoyl-CoA. (S)-3-Hydroxytetradecanoyl-CoA + NAD+ <=> 3-Oxotetradecanoyl-CoA + NADH (R04739, EC 1.1.1.211, 1.1.1.35). Catalysed by enoyl-CoA hydratase / 3-hydroxyacyl-CoA dehydrogenase / 3,2-trans-enoyl-CoA isomerase: EHHADH; enoyl-CoA hydratase / long-chain 3-hydroxyacyl-CoA dehydrogenase: HADHA.
8. 3-Oxotetradecanoyl-CoA <=> Lauroyl-CoA + Acetyl-CoA. Lauroyl-CoA + Acetyl-CoA <=> CoA + 3-Oxotetradecanoyl-CoA (R03858, EC 2.3.1.16). Catalysed by acetyl-CoA acyltransferase 2: ACAA2; acetyl-CoA acyltransferase: HADHB; acetyl-CoA acyltransferase 1: ACAA1.
9. Lauroyl-CoA <=> 2-trans-Dodecenoyl-CoA. Lauroyl-CoA + FAD <=> 2-trans-Dodecenoyl-CoA + FADH2 (R03857, EC 1.3.3.6, 1.3.8.7, 1.3.8.8). Catalysed by acyl-CoA oxidase: ACOX3, ACOX1; acyl-CoA dehydrogenase: ACADM; long-chain-acyl-CoA dehydrogenase: ACADL.
10. 2-trans-Dodecenoyl-CoA <=> (S)-3-Hydroxydodecanoyl-CoA. (S)-3-Hydroxydodecanoyl-CoA <=> 2-trans-Dodecenoyl-CoA + H2O (R04170, EC 4.2.1.17). Catalysed by enoyl-CoA hydratase: ECHS1; enoyl-CoA hydratase / 3-hydroxyacyl-CoA dehydrogenase / 3,2-trans-enoyl-CoA isomerase: EHHADH; enoyl-CoA hydratase / long-chain 3-hydroxyacyl-CoA dehydrogenase: HADHA.
11. (S)-3-Hydroxydodecanoyl-CoA <=> 3-Oxododecanoyl-CoA. (S)-3-Hydroxydodecanoyl-CoA + NAD+ <=> 3-Oxododecanoyl-CoA + NADH + H+ (R04741, EC 1.1.1.211, 1.1.1.35). Catalysed by enoyl-CoA hydratase / 3-hydroxyacyl-CoA dehydrogenase / 3,2-trans-enoyl-CoA isomerase: EHHADH; enoyl-CoA hydratase / long-chain 3-hydroxyacyl-CoA dehydrogenase: HADHA.
12. 3-Oxododecanoyl-CoA <=> Decanoyl-CoA + Acetyl-CoA. Decanoyl-CoA + Acetyl-CoA <=> CoA + 3-Oxododecanoyl-CoA (R04742, EC 2.3.1.16). Catalysed by acetyl-CoA acyltransferase 2: ACAA2; acetyl-CoA acyltransferase: HADHB; acetyl-CoA acyltransferase 1: ACAA1.
13. Decanoyl-CoA <=> trans-Dec-2-enoyl-CoA. Decanoyl-CoA + FAD <=> trans-Dec-2-enoyl-CoA + FADH2 (R04754, EC 1.3.3.6, 1.3.8.7, 1.3.8.8). Catalysed by acyl-CoA oxidase: ACOX3, ACOX1; acyl-CoA dehydrogenase: ACADM; long-chain-acyl-CoA dehydrogenase: ACADL.
14. trans-Dec-2-enoyl-CoA <=> (S)-Hydroxydecanoyl-CoA. (S)-Hydroxydecanoyl-CoA <=> trans-Dec-2-enoyl-CoA + H2O (R04744, EC 4.2.1.17). Catalysed by enoyl-CoA hydratase: ECHS1; enoyl-CoA hydratase / 3-hydroxyacyl-CoA dehydrogenase / 3,2-trans-enoyl-CoA isomerase: EHHADH; enoyl-CoA hydratase / long-chain 3-hydroxyacyl-CoA dehydrogenase: HADHA.
15. (S)-Hydroxydecanoyl-CoA <=> 3-Oxodecanoyl-CoA. (S)-Hydroxydecanoyl-CoA + NAD+ <=> 3-Oxodecanoyl-CoA + NADH + H+ (R04743, EC 1.1.1.211, 1.1.1.35). Catalysed by enoyl-CoA hydratase / 3-hydroxyacyl-CoA dehydrogenase / 3,2-trans-enoyl-CoA isomerase: EHHADH; enoyl-CoA hydratase / long-chain 3-hydroxyacyl-CoA dehydrogenase: HADHA.
16. 3-Oxodecanoyl-CoA <=> Octanoyl-CoA + Acetyl-CoA. Octanoyl-CoA + Acetyl-CoA <=> CoA + 3-Oxodecanoyl-CoA (R03778, EC 2.3.1.16). Catalysed by acetyl-CoA acyltransferase 2: ACAA2; acetyl-CoA acyltransferase: HADHB; acetyl-CoA acyltransferase 1: ACAA1.
17. Octanoyl-CoA <=> trans-Oct-2-enoyl-CoA. Octanoyl-CoA + FAD <=> trans-Oct-2-enoyl-CoA + FADH2 (R03777, EC 1.3.3.6, 1.3.8.7, 1.3.8.8). Catalysed by acyl-CoA oxidase: ACOX3, ACOX1; acyl-CoA dehydrogenase: ACADM; long-chain-acyl-CoA dehydrogenase: ACADL.
18. trans-Oct-2-enoyl-CoA <=> (S)-3-Hydroxyoctanoyl-CoA. (S)-3-Hydroxyoctanoyl-CoA <=> trans-Oct-2-enoyl-CoA + H2O (R04746, EC 4.2.1.17). Catalysed by enoyl-CoA hydratase: ECHS1; enoyl-CoA hydratase / 3-hydroxyacyl-CoA dehydrogenase / 3,2-trans-enoyl-CoA isomerase: EHHADH; enoyl-CoA hydratase / long-chain 3-hydroxyacyl-CoA dehydrogenase: HADHA.
19. (S)-3-Hydroxyoctanoyl-CoA <=> 3-Oxooctanoyl-CoA. (S)-3-Hydroxyoctanoyl-CoA + NAD+ <=> 3-Oxooctanoyl-CoA + NADH + H+ (R04745, EC 1.1.1.211, 1.1.1.35). Catalysed by enoyl-CoA hydratase / 3-hydroxyacyl-CoA dehydrogenase / 3,2-trans-enoyl-CoA isomerase: EHHADH; enoyl-CoA hydratase / long-chain 3-hydroxyacyl-CoA dehydrogenase: HADHA.
20. 3-Oxooctanoyl-CoA <=> Hexanoyl-CoA + Acetyl-CoA. Hexanoyl-CoA + Acetyl-CoA <=> CoA + 3-Oxooctanoyl-CoA (R04747, EC 2.3.1.16). Catalysed by acetyl-CoA acyltransferase 2: ACAA2; acetyl-CoA acyltransferase: HADHB; acetyl-CoA acyltransferase 1: ACAA1.
21. Hexanoyl-CoA <=> trans-Hex-2-enoyl-CoA. Hexanoyl-CoA + FAD <=> trans-Hex-2-enoyl-CoA + FADH2 (R04751, EC 1.3.3.6, 1.3.8.1, 1.3.8.5, 1.3.8.7, 1.3.8.8). Catalysed by acyl-CoA oxidase: ACOX3, ACOX1; butyryl-CoA dehydrogenase: ACADS (141999340); acyl-CoA dehydrogenase: ACADM; long-chain-acyl-CoA dehydrogenase: ACADL; short-chain 2-methylacyl-CoA dehydrogenase: ACADSB (141991117).
22. trans-Hex-2-enoyl-CoA <=> (S)-Hydroxyhexanoyl-CoA. (S)-Hydroxyhexanoyl-CoA <=> trans-Hex-2-enoyl-CoA + H2O (R04749, EC 4.2.1.17). Catalysed by enoyl-CoA hydratase: ECHS1; enoyl-CoA hydratase / 3-hydroxyacyl-CoA dehydrogenase / 3,2-trans-enoyl-CoA isomerase: EHHADH; enoyl-CoA hydratase / long-chain 3-hydroxyacyl-CoA dehydrogenase: HADHA.
23. (S)-Hydroxyhexanoyl-CoA <=> 3-Oxohexanoyl-CoA. (S)-Hydroxyhexanoyl-CoA + NAD+ <=> 3-Oxohexanoyl-CoA + NADH + H+ (R04748, EC 1.1.1.211, 1.1.1.35). Catalysed by enoyl-CoA hydratase / 3-hydroxyacyl-CoA dehydrogenase / 3,2-trans-enoyl-CoA isomerase: EHHADH; enoyl-CoA hydratase / long-chain 3-hydroxyacyl-CoA dehydrogenase: HADHA.
24. 3-Oxohexanoyl-CoA <=> Butanoyl-CoA + Acetyl-CoA. Acetyl-CoA + Butanoyl-CoA <=> CoA + 3-Oxohexanoyl-CoA (R01177, EC 2.3.1.16, 2.3.1.9). Catalysed by acetyl-CoA C-acetyltransferase: ACAT2 (141985025), ACAT1 (141990413); acetyl-CoA acyltransferase 2: ACAA2; acetyl-CoA acyltransferase: HADHB; acetyl-CoA acyltransferase 1: ACAA1.
25. Butanoyl-CoA <=> Crotonoyl-CoA. Butanoyl-CoA + FAD <=> FADH2 + Crotonoyl-CoA (R01175, EC 1.3.3.6, 1.3.8.1, 1.3.8.7). Catalysed by acyl-CoA oxidase: ACOX3, ACOX1; butyryl-CoA dehydrogenase: ACADS; acyl-CoA dehydrogenase: ACADM; short-chain 2-methylacyl-CoA dehydrogenase: ACADSB.
26. Crotonoyl-CoA <=> (S)-3-Hydroxybutanoyl-CoA. (S)-3-Hydroxybutanoyl-CoA <=> Crotonoyl-CoA + H2O (R03026, EC 4.2.1.17). Catalysed by enoyl-CoA hydratase: ECHS1; enoyl-CoA hydratase / 3-hydroxyacyl-CoA dehydrogenase / 3,2-trans-enoyl-CoA isomerase: EHHADH; enoyl-CoA hydratase / long-chain 3-hydroxyacyl-CoA dehydrogenase: HADHA.
27. (S)-3-Hydroxybutanoyl-CoA <=> Acetoacetyl-CoA. (S)-3-Hydroxybutanoyl-CoA + NAD+ <=> Acetoacetyl-CoA + NADH + H+ (R01975, EC 1.1.1.35). Catalysed by enoyl-CoA hydratase / 3-hydroxyacyl-CoA dehydrogenase / 3,2-trans-enoyl-CoA isomerase: EHHADH.
28. Acetoacetyl-CoA <=> Acetyl-CoA. 2 Acetyl-CoA <=> CoA + Acetoacetyl-CoA (R00238, EC 2.3.1.16, 2.3.1.9). Catalysed by acetyl-CoA C-acetyltransferase: ACAT2, ACAT1; acetyl-CoA acyltransferase 2: ACAA2; acetyl-CoA acyltransferase: HADHB; acetyl-CoA acyltransferase 1: ACAA1.

[Fatty acid elongation in mitochondria (module M00085, complete in this genome)]
1. Acyl-CoA + Acetyl-CoA => 3-Oxoacyl-CoA. Acyl-CoA + Acetyl-CoA <=> CoA + 3-Oxoacyl-CoA (R00391, EC 2.3.1.16). Catalysed by acetyl-CoA acyltransferase 2: ACAA2; acetyl-CoA acyltransferase: HADHB.
2. 3-Oxoacyl-CoA => (3S)-3-Hydroxyacyl-CoA. (3S)-3-Hydroxyacyl-CoA + NAD+ <=> 3-Oxoacyl-CoA + NADH + H+ (R01778, EC 1.1.1.211). Catalysed by enoyl-CoA hydratase / long-chain 3-hydroxyacyl-CoA dehydrogenase: HADHA.
3. (3S)-3-Hydroxyacyl-CoA => trans-2,3-Dehydroacyl-CoA. (3S)-3-Hydroxyacyl-CoA <=> trans-2,3-Dehydroacyl-CoA + H2O (R02685, EC 4.2.1.17). Catalysed by enoyl-CoA hydratase: ECHS1; enoyl-CoA hydratase / long-chain 3-hydroxyacyl-CoA dehydrogenase: HADHA.
4. trans-2,3-Dehydroacyl-CoA => Acyl-CoA. Acyl-CoA + NADP+ <=> trans-2,3-Dehydroacyl-CoA + NADPH + H+ (R07162, EC 1.3.1.38). Catalysed by mitochondrial enoyl-[acyl-carrier protein] reductase / trans-2-enoyl-CoA reductase: MECR.
5. From the substrate of step 1: Butanoyl-CoA + Acetyl-CoA <=> 3-Oxohexanoyl-CoA. Reaction R01177 (ACAT2, ACAT1, ACAA2, HADHB, ACAA1), as in step 24 of module M00087.
6. 3-Oxohexanoyl-CoA <=> (S)-Hydroxyhexanoyl-CoA. Reaction R04748 (EHHADH, HADHA), as in step 23 of module M00087.
7. (S)-Hydroxyhexanoyl-CoA <=> trans-Hex-2-enoyl-CoA. Reaction R04749 (ECHS1, EHHADH, HADHA), as in step 22 of module M00087.
8. trans-Hex-2-enoyl-CoA <=> Hexanoyl-CoA. trans-Hex-2-enoyl-CoA + NADPH + H+ <=> Hexanoyl-CoA + NADP+ (R06985, EC 1.3.1.38). Catalysed by mitochondrial enoyl-[acyl-carrier protein] reductase / trans-2-enoyl-CoA reductase: MECR.
9. Hexanoyl-CoA + Acetyl-CoA <=> 3-Oxooctanoyl-CoA. Reaction R04747 (ACAA2, HADHB, ACAA1), as in step 20 of module M00087.
10. 3-Oxooctanoyl-CoA <=> (S)-3-Hydroxyoctanoyl-CoA. Reaction R04745 (EHHADH, HADHA), as in step 19 of module M00087.
11. (S)-3-Hydroxyoctanoyl-CoA <=> trans-Oct-2-enoyl-CoA. Reaction R04746 (ECHS1, EHHADH, HADHA), as in step 18 of module M00087.
12. trans-Oct-2-enoyl-CoA <=> Octanoyl-CoA. Octanoyl-CoA + NADP+ <=> trans-Oct-2-enoyl-CoA + NADPH + H+ (R03776, EC 1.3.1.38). Catalysed by mitochondrial enoyl-[acyl-carrier protein] reductase / trans-2-enoyl-CoA reductase: MECR.
13. Octanoyl-CoA + Acetyl-CoA <=> 3-Oxodecanoyl-CoA. Reaction R03778 (ACAA2, HADHB, ACAA1), as in step 16 of module M00087.
14. 3-Oxodecanoyl-CoA <=> (S)-Hydroxydecanoyl-CoA. Reaction R04743 (EHHADH, HADHA), as in step 15 of module M00087.
15. (S)-Hydroxydecanoyl-CoA <=> trans-Dec-2-enoyl-CoA. Reaction R04744 (ECHS1, EHHADH, HADHA), as in step 14 of module M00087.
16. trans-Dec-2-enoyl-CoA <=> Decanoyl-CoA. Decanoyl-CoA + NADP+ <=> trans-Dec-2-enoyl-CoA + NADPH + H+ (R04753, EC 1.3.1.38). Catalysed by mitochondrial enoyl-[acyl-carrier protein] reductase / trans-2-enoyl-CoA reductase: MECR.
17. Decanoyl-CoA + Acetyl-CoA <=> 3-Oxododecanoyl-CoA. Reaction R04742 (ACAA2, HADHB, ACAA1), as in step 12 of module M00087.
18. 3-Oxododecanoyl-CoA <=> (S)-3-Hydroxydodecanoyl-CoA. Reaction R04741 (EHHADH, HADHA), as in step 11 of module M00087.
19. (S)-3-Hydroxydodecanoyl-CoA <=> 2-trans-Dodecenoyl-CoA. Reaction R04170 (ECHS1, EHHADH, HADHA), as in step 10 of module M00087.
20. 2-trans-Dodecenoyl-CoA <=> Lauroyl-CoA. Lauroyl-CoA + NADP+ <=> 2-trans-Dodecenoyl-CoA + NADPH + H+ (R03856, EC 1.3.1.38). Catalysed by mitochondrial enoyl-[acyl-carrier protein] reductase / trans-2-enoyl-CoA reductase: MECR.
21. Lauroyl-CoA + Acetyl-CoA <=> 3-Oxotetradecanoyl-CoA. Reaction R03858 (ACAA2, HADHB, ACAA1), as in step 8 of module M00087.
22. 3-Oxotetradecanoyl-CoA <=> (S)-3-Hydroxytetradecanoyl-CoA. Reaction R04739 (EHHADH, HADHA), as in step 7 of module M00087.
23. (S)-3-Hydroxytetradecanoyl-CoA <=> trans-Tetradec-2-enoyl-CoA. Reaction R04740 (ECHS1, EHHADH, HADHA), as in step 6 of module M00087.
24. trans-Tetradec-2-enoyl-CoA <=> Tetradecanoyl-CoA. Tetradecanoyl-CoA + NADP+ <=> trans-Tetradec-2-enoyl-CoA + NADPH + H+ (R03989, EC 1.3.1.38). Catalysed by mitochondrial enoyl-[acyl-carrier protein] reductase / trans-2-enoyl-CoA reductase: MECR.
25. Tetradecanoyl-CoA + Acetyl-CoA <=> 3-Oxopalmitoyl-CoA. Reaction R03991 (ACAA2, HADHB, ACAA1), as in step 4 of module M00087.
26. 3-Oxopalmitoyl-CoA <=> (S)-3-Hydroxyhexadecanoyl-CoA. Reaction R04737 (EHHADH, HADHA), as in step 3 of module M00087.
27. (S)-3-Hydroxyhexadecanoyl-CoA <=> trans-Hexadec-2-enoyl-CoA. Reaction R04738 (ECHS1, EHHADH, HADHA), as in step 2 of module M00087.
28. trans-Hexadec-2-enoyl-CoA <=> Palmitoyl-CoA. Palmitoyl-CoA + NADP+ <=> trans-Hexadec-2-enoyl-CoA + NADPH + H+ (R01278, EC 1.3.1.38). Catalysed by mitochondrial enoyl-[acyl-carrier protein] reductase / trans-2-enoyl-CoA reductase: MECR.

[Cholesterol biosynthesis, FPP => cholesterol (module M00101, complete in this genome)]
1. trans,trans-Farnesyl diphosphate <=> Presqualene diphosphate. 2 trans,trans-Farnesyl diphosphate <=> Diphosphate + Presqualene diphosphate (R00702, EC 2.5.1.21). Catalysed by farnesyl-diphosphate farnesyltransferase: FDFT1 (141983745), 141984396.
2. Presqualene diphosphate <=> Squalene. Presqualene diphosphate + NADPH + H+ <=> Diphosphate + Squalene + NADP+ (R02872, EC 2.5.1.21). Catalysed by farnesyl-diphosphate farnesyltransferase: FDFT1, 141984396.
3. Squalene <=> (S)-2,3-Epoxysqualene. Squalene + Oxygen + [Reduced NADPH---hemoprotein reductase] <=> (S)-2,3-Epoxysqualene + [Oxidized NADPH---hemoprotein reductase] + H2O (R02874, EC 1.14.14.17). Catalysed by squalene monooxygenase: SQLE (141982109).
4. (S)-2,3-Epoxysqualene <=> Lanosterol (R03199, EC 5.4.99.7). Catalysed by lanosterol synthase: LSS (141996247).
5. Lanosterol <=> 4,4-Dimethyl-5alpha-cholesta-8,14,24-trien-3beta-ol. Lanosterol + 3 [Reduced NADPH---hemoprotein reductase] + 3 Oxygen <=> 4,4-Dimethyl-5alpha-cholesta-8,14,24-trien-3beta-ol + Formate + 3 [Oxidized NADPH---hemoprotein reductase] + 4 H2O (R05640, EC 1.14.14.154). Catalysed by sterol 14alpha-demethylase: CYP51A1 (141983158).
6. 4,4-Dimethyl-5alpha-cholesta-8,14,24-trien-3beta-ol <=> 14-Demethyllanosterol. 14-Demethyllanosterol + NADP+ <=> 4,4-Dimethyl-5alpha-cholesta-8,14,24-trien-3beta-ol + NADPH + H+ (R05639, EC 1.3.1.70). Catalysed by Delta14-sterol reductase: TM7SF2 (141991455); Delta14-sterol reductase (lamin-B receptor): LBR (141985249).
7. 14-Demethyllanosterol <=> 4alpha-Methylzymosterol-4-carboxylate. 14-Demethyllanosterol + 6 Ferrocytochrome b5 + 3 Oxygen + 6 H+ <=> 4alpha-Methylzymosterol-4-carboxylate + 6 Ferricytochrome b5 + 4 H2O (R07509, EC 1.14.18.9). Catalysed by methylsterol monooxygenase: MSMO1 (141985867).
8. 4alpha-Methylzymosterol-4-carboxylate <=> 3-Keto-4-methylzymosterol. 4alpha-Methylzymosterol-4-carboxylate + NADP+ <=> 3-Keto-4-methylzymosterol + NADPH + H+ + CO2 (R07494, EC 1.1.1.170). Catalysed by sterol-4alpha-carboxylate 3-dehydrogenase (decarboxylating): NSDHL (141994152).
9. 3-Keto-4-methylzymosterol <=> 4alpha-Methylzymosterol. 3-Keto-4-methylzymosterol + NADPH + H+ <=> 4alpha-Methylzymosterol + NADP+ (R07495, EC 1.1.1.270). Catalysed by 17beta-estradiol 17-dehydrogenase / 3beta-hydroxysteroid 3-dehydrogenase: HSD17B7 (141992138).
10. 4alpha-Methylzymosterol <=> 4alpha-Carboxy-5alpha-cholesta-8,24-dien-3beta-ol. 4alpha-Methylzymosterol + 6 Ferrocytochrome b5 + 3 Oxygen + 6 H+ <=> 4alpha-Carboxy-5alpha-cholesta-8,24-dien-3beta-ol + 6 Ferricytochrome b5 + 4 H2O (R12403, EC 1.14.18.9). Catalysed by methylsterol monooxygenase: MSMO1.
11. 4alpha-Carboxy-5alpha-cholesta-8,24-dien-3beta-ol <=> Zymosterone. 4alpha-Carboxy-5alpha-cholesta-8,24-dien-3beta-ol + NADP+ <=> Zymosterone + NADPH + H+ + CO2 (R12404, EC 1.1.1.170). Catalysed by sterol-4alpha-carboxylate 3-dehydrogenase (decarboxylating): NSDHL.
12. Zymosterone <=> Zymosterol. Zymosterone + NADPH + H+ <=> Zymosterol + NADP+ (R12405, EC 1.1.1.270). Catalysed by 17beta-estradiol 17-dehydrogenase / 3beta-hydroxysteroid 3-dehydrogenase: HSD17B7.
13. Zymosterol <=> 5alpha-Cholest-8-en-3beta-ol. Zymosterol + NADPH + H+ <=> 5alpha-Cholest-8-en-3beta-ol + NADP+ (R07498, EC 1.3.1.72). Catalysed by Delta24-sterol reductase: DHCR24 (141992953).
14. 5alpha-Cholest-8-en-3beta-ol <=> Lathosterol. Lathosterol <=> 5alpha-Cholest-8-en-3beta-ol (R03353, EC 5.3.3.5). Catalysed by cholestenol Delta-isomerase: EBP (141976640).
15. Lathosterol <=> 7-Dehydrocholesterol. Lathosterol + 2 Ferrocytochrome b5 + Oxygen + 2 H+ <=> 7-Dehydrocholesterol + 2 Ferricytochrome b5 + 2 H2O (R07215, EC 1.14.19.20). Catalysed by Delta7-sterol 5-desaturase: SC5D (141976122).
16. 7-Dehydrocholesterol <=> Cholesterol. Cholesterol + NAD+ <=> 7-Dehydrocholesterol + NADH + H+ (R01451, EC 1.3.1.21). Catalysed by 7-dehydrocholesterol reductase: DHCR7 (141989008). Alternatively: Cholesterol + NADP+ <=> 7-Dehydrocholesterol + NADPH + H+ (R01456, EC 1.3.1.21). Catalysed by 7-dehydrocholesterol reductase: DHCR7.

[Glycolysis (Embden-Meyerhof pathway), glucose => pyruvate (module M00001, complete in this genome)]
1. alpha-D-Glucose <=> alpha-D-Glucose 6-phosphate. ATP + alpha-D-Glucose <=> ADP + alpha-D-Glucose 6-phosphate (R01786, EC 2.7.1.2). Catalysed by glucokinase: GCK (141978261). Alternatively: alpha-D-Glucose + ADP <=> alpha-D-Glucose 6-phosphate + AMP (R09085, EC 2.7.1.147). Catalysed by ADP-dependent glucokinase: ADPGK (141995079).
2. alpha-D-Glucose 6-phosphate <=> D-Fructose 6-phosphate (R13199, EC 5.3.1.9). Catalysed by glucose-6-phosphate isomerase: GPI (141996601).
3. D-Fructose 6-phosphate <=> D-Fructose 1,6-bisphosphate. ATP + D-Fructose 6-phosphate <=> ADP + D-Fructose 1,6-bisphosphate (R00756, EC 2.7.1.11). Catalysed by 6-phosphofructokinase 1: PFKM (141975407), PFKP (141983272), PFKL (141994096).
4. D-Fructose 1,6-bisphosphate <=> Glycerone phosphate + D-Glyceraldehyde 3-phosphate (R01068, EC 4.1.2.13). Catalysed by fructose-bisphosphate aldolase, class I: ALDOC (142000184).
5. Glycerone phosphate <=> D-Glyceraldehyde 3-phosphate. D-Glyceraldehyde 3-phosphate <=> Glycerone phosphate (R01015, EC 5.3.1.1). Catalysed by triosephosphate isomerase (TIM): TPI1 (141984701).
6. D-Glyceraldehyde 3-phosphate <=> 3-Phospho-D-glyceroyl phosphate. D-Glyceraldehyde 3-phosphate + Orthophosphate + NAD+ <=> 3-Phospho-D-glyceroyl phosphate + NADH + H+ (R01061, EC 1.2.1.12). Catalysed by glyceraldehyde 3-phosphate dehydrogenase (phosphorylating): GAPDH (142000804); glyceraldehyde-3-phosphate dehydrogenase (phosphorylating), spermatogenic: 141977138.
7. 3-Phospho-D-glyceroyl phosphate <=> 3-Phospho-D-glycerate. ATP + 3-Phospho-D-glycerate <=> ADP + 3-Phospho-D-glyceroyl phosphate (R01512, EC 2.7.2.3). Catalysed by phosphoglycerate kinase: PGK1 (141993134).
8. 3-Phospho-D-glycerate <=> 2-Phospho-D-glycerate. 2-Phospho-D-glycerate <=> 3-Phospho-D-glycerate (R01518, EC 5.4.2.11). Catalysed by 2,3-bisphosphoglycerate-dependent phosphoglycerate mutase: 141978122, PGAM1 (141991238); bisphosphoglycerate/phosphoglycerate mutase: BPGM (141977186).
9. 2-Phospho-D-glycerate <=> Phosphoenolpyruvate. 2-Phospho-D-glycerate <=> Phosphoenolpyruvate + H2O (R00658, EC 4.2.1.11). Catalysed by enolase 1/2/3: ENO2 (141974425), ENO3 (141979007), ENO1 (142000703); enolase 4: ENO4 (141991712).
10. Phosphoenolpyruvate <=> Pyruvate. ATP + Pyruvate <=> ADP + Phosphoenolpyruvate (R00200, EC 2.7.1.40). Catalysed by pyruvate kinase: PKM (141995084); pyruvate kinase isozymes R/L: PKLR (141977332).

[Leucine degradation, leucine => acetoacetate + acetyl-CoA (module M00036, complete in this genome)]
1. L-Leucine <=> 4-Methyl-2-oxopentanoate. L-Leucine + 2-Oxoglutarate <=> 4-Methyl-2-oxopentanoate + L-Glutamate (R01090, EC 2.6.1.42). Catalysed by branched-chain amino acid aminotransferase: 141976692.
2. 4-Methyl-2-oxopentanoate + Enzyme N6-(lipoyl)lysine => [Dihydrolipoyllysine-residue (2-methylpropanoyl)transferase] S-(3-methylbutanoyl)dihydrolipoyllysine. 4-Methyl-2-oxopentanoate + Thiamin diphosphate <=> 3-Methyl-1-hydroxybutyl-ThPP + CO2 (R07601, EC 1.2.4.4). Catalysed by 2-oxoisovalerate dehydrogenase E1 component subunit alpha: BCKDHA (141976510); 2-oxoisovalerate dehydrogenase E1 component subunit beta: BCKDHB (141984716). Then: 3-Methyl-1-hydroxybutyl-ThPP + Enzyme N6-(lipoyl)lysine <=> [Dihydrolipoyllysine-residue (2-methylpropanoyl)transferase] S-(3-methylbutanoyl)dihydrolipoyllysine + Thiamin diphosphate (R07602, EC 1.2.4.4). Catalysed by 2-oxoisovalerate dehydrogenase E1 component subunit alpha: BCKDHA; 2-oxoisovalerate dehydrogenase E1 component subunit beta: BCKDHB.
3. [Dihydrolipoyllysine-residue (2-methylpropanoyl)transferase] S-(3-methylbutanoyl)dihydrolipoyllysine <=> 3-Methylbutanoyl-CoA + Enzyme N6-(dihydrolipoyl)lysine. 3-Methylbutanoyl-CoA + Enzyme N6-(dihydrolipoyl)lysine <=> CoA + [Dihydrolipoyllysine-residue (2-methylpropanoyl)transferase] S-(3-methylbutanoyl)dihydrolipoyllysine (R04097, EC 2.3.1.168). Catalysed by 2-oxoisovalerate dehydrogenase E2 component (dihydrolipoyl transacylase): DBT (141992318).
4. Enzyme N6-(dihydrolipoyl)lysine <=> Enzyme N6-(lipoyl)lysine. Enzyme N6-(dihydrolipoyl)lysine + NAD+ <=> Enzyme N6-(lipoyl)lysine + NADH + H+ (R07618, EC 1.8.1.4). Catalysed by dihydrolipoyl dehydrogenase: DLD (141980816).
5. From the product of step 3: 3-Methylbutanoyl-CoA <=> 3-Methylcrotonyl-CoA. 3-Methylbutanoyl-CoA + FAD <=> 3-Methylcrotonyl-CoA + FADH2 (R04095, EC 1.3.8.7). Catalysed by acyl-CoA dehydrogenase: ACADM.
